One subsystem of 2775506928_genes (wtscott31/megasphaera-mjr8396c-gem), a genome-scale metabolic model of an organism or community that the file does not name: 43 reactions and 5 genes.

1. Butyryl-[acyl-carrier protein]:malonyl-CoA C-acyltransferase(decarboxylating, oxoacyl- and enoyl-reducing), EC 2.3.1.85, 2.3.1.86
   H+ + NADH + But-2-enoyl-[acyl-carrier protein] -> NAD + Butyryl-ACP  (cytosol)
   Genes: 2776381232 or 2776381414 or 2776381761 or 2776381762
   KEGG R04429; MetaNetX MNXR108883

2. Dodecanoyl-[acyl-carrier protein]:malonyl-CoA C-acyltransferase(decarboxylating, oxoacyl- and enoyl-reducing), EC 2.3.1.85, 2.3.1.86
   H+ + NADH + (2E)-Dodecenoyl-[acp] -> NAD + Dodecanoyl-ACP  (cytosol)
   Genes: 2776381232 or 2776381414 or 2776381761 or 2776381762
   KEGG R04724; MetaNetX MNXR109080

3. (3R)-3-Hydroxybutanoyl-[acyl-carrier-protein] hydro-lyase, EC 2.3.1.85, 2.3.1.86
   D-3-Hydroxyhexanoyl-[acp] <-> H2O + (2E)-Hexenoyl-[acp]  (cytosol)
   Genes: 2776381232 or 2776381414 or 2776381760 or 2776381761 or 2776381762
   KEGG R04954; MetaNetX MNXR94887

4. Hexanoyl-[acyl-carrier protein]:malonyl-CoA C-acyltransferase(decarboxylating, oxoacyl- and enoyl-reducing), EC 2.3.1.85, 2.3.1.86
   H+ + NADH + (2E)-Hexenoyl-[acp] -> NAD + Hexanoyl-ACP  (cytosol)
   Genes: 2776381232 or 2776381414 or 2776381761 or 2776381762
   KEGG R04955; MetaNetX MNXR109246

5. (3R)-3-Hydroxypalmitoyl-[acyl-carrier-protein] hydro-lyase, EC 2.3.1.85, 2.3.1.86
   R-3-hydroxypalmitoyl-acyl-carrierprotein- <-> H2O + (2E)-Hexadecenoyl-[acp]  (cytosol)
   Genes: 2776381232 or 2776381414 or 2776381760 or 2776381761 or 2776381762
   KEGG R04544; MetaNetX MNXR94881

6. Hexadecanoyl-[acyl-carrier protein]:malonyl-CoA C-acyltransferase(decarboxylating, oxoacyl- and enoyl-reducing), EC 2.3.1.85, 2.3.1.86
   H+ + NADH + (2E)-Hexadecenoyl-[acp] -> NAD + hexadecanoyl-acp  (cytosol)
   Genes: 2776381232 or 2776381414 or 2776381761 or 2776381762
   KEGG R04969; MetaNetX MNXR109258

7. (3R)-3-Hydroxybutanoyl-[acyl-carrier-protein] hydro-lyase, EC 2.3.1.85, 2.3.1.86
   (R)-3-Hydroxyoctanoyl-[acyl-carrier protein] -> H2O + (2E)-Octenoyl-[acp]  (cytosol)
   Genes: 2776381232 or 2776381414 or 2776381760 or 2776381761 or 2776381762
   KEGG R04537; MetaNetX MNXR94888

8. Octanoyl-[acyl-carrier protein]:malonyl-CoA C-acyltransferase(decarboxylating, oxoacyl- and enoyl-reducing), EC 2.3.1.85, 2.3.1.86
   H+ + NADH + (2E)-Octenoyl-[acp] -> NAD + Octanoyl-ACP  (cytosol)
   Genes: 2776381232 or 2776381414 or 2776381761 or 2776381762
   KEGG R04958; MetaNetX MNXR109249

9. (3R)-3-Hydroxypalmitoyl-[acyl-carrier-protein] hydro-lyase, EC 2.3.1.85, 2.3.1.86
   HMA <-> H2O + (2E)-Tetradecenoyl-[acp]  (cytosol)
   Genes: 2776381232 or 2776381414 or 2776381760 or 2776381761 or 2776381762
   KEGG R04568; MetaNetX MNXR94879

10. Tetradecanoyl-[acyl-carrier protein]:malonyl-CoA C-acyltransferase(decarboxylating, oxoacyl- and enoyl-reducing), EC 2.3.1.85, 2.3.1.86
   H+ + NADH + (2E)-Tetradecenoyl-[acp] -> NAD + Myristoyl-ACP  (cytosol)
   Genes: 2776381232 or 2776381414 or 2776381761 or 2776381762
   KEGG R04966; MetaNetX MNXR109255

11. (3R)-3-Hydroxypalmitoyl-[acyl-carrier-protein]:NADP+ oxidoreductase, EC 2.3.1.85, 2.3.1.86
   NADP + R-3-hydroxypalmitoyl-acyl-carrierprotein- <-> H+ + NADPH + 3-oxohexadecanoyl-acp  (cytosol)
   Genes: 2776381232 or 2776381414 or 2776381760 or 2776381761 or 2776381762
   KEGG R04543; MetaNetX MNXR94946

12. (3R)-3-Hydroxyhexanoyl-[acyl-carrier-protein]:NADP+ oxidoreductase, EC 2.3.1.85, 2.3.1.86
   NADP + D-3-Hydroxyhexanoyl-[acp] <-> H+ + NADPH + 3-Oxohexanoyl-[acp]  (cytosol)
   Genes: 2776381232 or 2776381414 or 2776381760 or 2776381761 or 2776381762
   KEGG R04953; MetaNetX MNXR94952

13. (3R)-3-Hydroxydecanoyl-[acyl-carrier-protein]:NADP+ oxidoreductase, EC 2.3.1.85, 2.3.1.86
   H+ + NADPH + 3-oxodecanoyl-acp -> NADP + (R)-3-Hydroxydecanoyl-[acyl-carrier protein]  (cytosol)
   Genes: 2776381232 or 2776381414 or 2776381760 or 2776381761 or 2776381762
   KEGG R04534; MetaNetX MNXR94941

14. (3R)-3-Hydroxybutanoyl-[acyl-carrier-protein] hydro-lyase, EC 2.3.1.85, 2.3.1.86
   (R)-3-Hydroxydecanoyl-[acyl-carrier protein] <-> H2O + (2E)-Decenoyl-[acp]  (cytosol)
   Genes: 2776381232 or 2776381414 or 2776381760 or 2776381761 or 2776381762
   KEGG R04535; MetaNetX MNXR94876

15. Decanoyl-[acyl-carrier protein]:malonyl-CoA C-acyltransferase(decarboxylating, oxoacyl- and enoyl-reducing), EC 2.3.1.85, 2.3.1.86
   H+ + NADH + (2E)-Decenoyl-[acp] -> NAD + Decanoyl-ACP  (cytosol)
   Genes: 2776381232 or 2776381414 or 2776381761 or 2776381762
   KEGG R04961; MetaNetX MNXR109252

16. (3R)-3-Hydroxybutanoyl-[acyl-carrier protein]:NADP+ oxidoreductase, EC 2.3.1.85, 2.3.1.86
   NADP + (R)-3-Hydroxybutanoyl-[acyl-carrier protein] <-> H+ + NADPH + Acetoacetyl-ACP  (cytosol)
   Genes: 2776381232 or 2776381414 or 2776381760 or 2776381761 or 2776381762
   KEGG R04533; MetaNetX MNXR94951

17. (3R)-3-Hydroxydodecanoyl-[acyl-carrier-protein]:NADP+ oxidoreductase, EC 2.3.1.85, 2.3.1.86
   NADP + D-3-Hydroxydodecanoyl-[acp] <-> H+ + NADPH + 3-oxododecanoyl-acp  (cytosol)
   Genes: 2776381232 or 2776381414 or 2776381760 or 2776381761 or 2776381762
   KEGG R04964; MetaNetX MNXR94942

18. (3R)-3-Hydroxyoctanoyl-[acyl-carrier-protein]:NADP+ oxidoreductase, EC 2.3.1.85, 2.3.1.86
   NADP + (R)-3-Hydroxyoctanoyl-[acyl-carrier protein] <-> H+ + NADPH + 3-oxooctanoyl-acp  (cytosol)
   Genes: 2776381232 or 2776381414 or 2776381760 or 2776381761 or 2776381762
   KEGG R04536; MetaNetX MNXR94953

19. (3R)-3-Hydroxytetradecanoyl-[acyl-carrier-protein]:NADP+ oxidoreductase, EC 2.3.1.85, 2.3.1.86
   NADP + HMA <-> H+ + NADPH + 3-oxotetradecanoyl-acp  (cytosol)
   Genes: 2776381232 or 2776381414 or 2776381760 or 2776381761 or 2776381762
   KEGG R04566; MetaNetX MNXR94944

20. 4-methyl-3-oxo-hexanoyl-ACP:NADP+ oxidoreductase, EC 1.1.1.100
   H+ + NADPH + 4-methyl-3-oxo-hexanoyl-ACP <-> NADP + 4-methyl-3-hydroxy-hexanoyl-ACP  (cytosol)
   Genes: 2776381760

21. 6-methyl-3-oxo-octanoyl-ACP:NADP+ oxidoreductase, EC 1.1.1.100
   H+ + NADPH + 6-methyl-3-oxo-octanoyl-ACP <-> NADP + 6-methyl-3-hydroxy-octanoyl-ACP  (cytosol)
   Genes: 2776381760

22. 8-methyl-3-oxo-decanoyl-ACP:NADP+ oxidoreductase, EC 1.1.1.100
   H+ + NADPH + 8-methyl-3-oxo-decanoyl-ACP <-> NADP + 8-methyl-3-hydroxy-decanoyl-ACP  (cytosol)
   Genes: 2776381760

23. 10-methyl-3-oxo-dodecanoyl-ACP:NADP+ oxidoreductase, EC 1.1.1.100
   H+ + NADPH + 10-methyl-3-oxo-dodecanoyl-ACP <-> NADP + 10-methyl-3-hydroxy-dodecanoyl-ACP  (cytosol)
   Genes: 2776381760

24. 12-methyl-3-oxo-tetra-decanoyl-ACP:NADP+ oxidoreductase, EC 1.1.1.100
   H+ + NADPH + 12-methyl-3-oxo-tetra-decanoyl-ACP <-> NADP + 12-methyl-3-hydroxy-tetra-decanoyl-ACP  (cytosol)
   Genes: 2776381760

25. 14-methyl-3-oxo-hexa-decanoyl-ACP:NADP+ oxidoreductase, EC 1.1.1.100
   H+ + NADPH + 14-methyl-3-oxo-hexa-decanoyl-ACP <-> NADP + 14-methyl-3-hydroxy-hexa-decanoyl-ACP  (cytosol)
   Genes: 2776381760

26. 5-methyl-3-oxo-hexanoyl-ACP:NADP+ oxidoreductase, EC 1.1.1.100
   H+ + NADPH + 5-methyl-3-oxo-hexanoyl-ACP <-> NADP + 5-methyl-3-hydroxy-hexanoyl-ACP  (cytosol)
   Genes: 2776381760

27. 7-methyl-3-oxo-octanoyl-ACP:NADP+ oxidoreductase, EC 1.1.1.100
   H+ + NADPH + 7-methyl-3-oxo-octanoyl-ACP <-> NADP + 7-methyl-3-hydroxy-octanoyl-ACP  (cytosol)
   Genes: 2776381760

28. 9-methyl-3-oxo-decanoyl-ACP:NADP+ oxidoreductase, EC 1.1.1.100
   H+ + NADPH + 9-methyl-3-oxo-decanoyl-ACP <-> NADP + 9-methyl-3-hydroxy-decanoyl-ACP  (cytosol)
   Genes: 2776381760

29. 11-methyl-3-oxo-dodecanoyl-ACP:NADP+ oxidoreductase, EC 1.1.1.100
   H+ + NADPH + 11-methyl-3-oxo-dodecanoyl-ACP <-> NADP + 11-methyl-3-hydroxy-dodecanoyl-ACP  (cytosol)
   Genes: 2776381760

30. 13-methyl-3-oxo-tetra-decanoyl-ACP:NADP+ oxidoreductase, EC 1.1.1.100
   H+ + NADPH + 13-methyl-3-oxo-tetra-decanoyl-ACP <-> NADP + 13-methyl-3-hydroxy-tetra-decanoyl-ACP  (cytosol)
   Genes: 2776381760

31. 15-methyl-3-oxo-hexa-decanoyl-ACP:NADP+ oxidoreductase, EC 1.1.1.100
   H+ + NADPH + 15-methyl-3-oxo-hexa-decanoyl-ACP <-> NADP + 15-methyl-3-hydroxy-hexa-decanoyl-ACP  (cytosol)
   Genes: 2776381760

32. 4-methyl-3-oxo-pentanoyl-ACP:NADP+ oxidoreductase, EC 1.1.1.100
   H+ + NADPH + 4-methyl-3-oxo-pentanoyl-ACP <-> NADP + 4-methyl-3-hydroxy-pentanoyl-ACP  (cytosol)
   Genes: 2776381760

33. 6-methyl-3-oxo-heptanoyl-ACP:NADP+ oxidoreductase, EC 1.1.1.100
   H+ + NADPH + 6-methyl-3-oxo-heptanoyl-ACP <-> NADP + 6-methyl-3-hydroxy-heptanoyl-ACP  (cytosol)
   Genes: 2776381760

34. 8-methyl-3-oxo-nonanoyl-ACP:NADP+ oxidoreductase, EC 1.1.1.100
   H+ + NADPH + 8-methyl-3-oxo-nonanoyl-ACP <-> NADP + 8-methyl-3-hydroxy-nonanoyl-ACP  (cytosol)
   Genes: 2776381760

35. 10-methyl-3-oxo-undecanoyl-ACP:NADP+ oxidoreductase, EC 1.1.1.100
   H+ + NADPH + 10-methyl-3-oxo-undecanoyl-ACP <-> NADP + 10-methyl-3-hydroxy-undecanoyl-ACP  (cytosol)
   Genes: 2776381760

36. 12-methyl-3-oxo-tridecanoyl-ACP:NADP+ oxidoreductase, EC 1.1.1.100
   H+ + NADPH + 12-methyl-3-oxo-tridecanoyl-ACP <-> NADP + 12-methyl-3-hydroxy-tridecanoyl-ACP  (cytosol)
   Genes: 2776381760

37. 14-methyl-3-oxo-pentadecanoyl-ACP:NADP+ oxidoreductase, EC 1.1.1.100
   H+ + NADPH + 14-methyl-3-oxo-pentadecanoyl-ACP <-> NADP + 14-methyl-3-hydroxy-pentadecanoyl-ACP  (cytosol)
   Genes: 2776381760

38. 3-Hydroxyoctodecanoyl-ACP:NADP+ oxidoreductase, EC 1.1.1.100
   H+ + NADPH + 3-Oxooctodecanoyl-ACP <-> NADP + 3-Hydroxyoctodecanoyl-ACP  (cytosol)
   Genes: 2776381760

39. 3-oxoacyl-[acyl-carrier-protein] reductase (n-C12:1), EC 1.1.1.100
   H+ + NADPH + 3-oxo-cis-dodec-5-enoyl-[acyl-carrier protein] <-> NADP + (R)-3-hydroxy-cis-dodec-5-enoyl-[acyl-carrier protein]  (cytosol)
   Genes: 2776381760

40. 3-oxoacyl-[acyl-carrier-protein] reductase (n-C14:1), EC 1.1.1.100
   H+ + NADPH + 3-oxo-cis-myristol-7-eoyl-[acyl-carrier protein] <-> NADP + (R)-3-hydroxy-cis-myristol-7-eoyl-[acyl-carrier protein]  (cytosol)
   Genes: 2776381760

41. 3-oxoacyl-[acyl-carrier-protein] reductase (n-C16:1), EC 1.1.1.100
   H+ + NADPH + 3-oxo-cis-palm-9-eoyl-[acyl-carrier protein] <-> NADP + (R)-3-hydroxy-cis-palm-9-eoyl-[acyl-carrier protein]  (cytosol)
   Genes: 2776381760

42. 3-oxoacyl-[acyl-carrier-protein] reductase (n-C18:0), EC 1.1.1.100
   H+ + NADPH + 3-Oxooctadecanoyl-[acyl-carrier protein] <-> NADP + R-3-Hydroxyoctadecanoyl-acyl-carrierprotein-  (cytosol)
   Genes: 2776381760

43. 3-oxoacyl-[acyl-carrier-protein] reductase (n-C18:1), EC 1.1.1.100
   H+ + NADPH + 3-oxo-cis-vacc-11-enoyl-[acyl-carrier protein] <-> NADP + (R)-3-hydroxy-cis-vacc-11-enoyl-[acyl-carrier protein]  (cytosol)
   Genes: 2776381760

Genes: 2776381232, 2776381414, 2776381761, 2776381762, 2776381760

Subsystem: 8-amino-7-oxononanoate biosynthesis IV